Inositol phosphate metabolism in an organism or community that the file does not name
Subsystem of Psychrobacter_sp_S18_bc14_testmultiplegenomes (TheMEMOLab/SalmonMicrobialGenomeAtlas_SMGA), a genome-scale metabolic model of an organism or community that the file does not name. It holds 3 reactions and 2 genes.

reaction | equation | compartment | EC | gene rule | PMID
Myo-Inositol 1-Phosphatase | H2O + 1D-myo-inositol 1-phosphate(2-) → myo-inositol + phosphate | cytosol | 3.1.3.25 | Psychrobacter_sp._S18_bc14__testmultiplegenomes.RAST.CDS.2736 or Psychrobacter_sp._S18_bc14__testmultiplegenomes.RAST.CDS.2737 | -
Myo-Inositol 3-Phosphatase | H2O + 1D-myo-inositol 3-phosphate(2-) → myo-inositol + phosphate | cytosol | 3.1.3.25 | Psychrobacter_sp._S18_bc14__testmultiplegenomes.RAST.CDS.2736 or Psychrobacter_sp._S18_bc14__testmultiplegenomes.RAST.CDS.2737 | -
Myo-Inositol 4-Phosphatase | H2O + 1D-myo-inositol 4-phosphate(2-) → myo-inositol + phosphate | cytosol | 3.1.3.25 | Psychrobacter_sp._S18_bc14__testmultiplegenomes.RAST.CDS.2737 or Psychrobacter_sp._S18_bc14__testmultiplegenomes.RAST.CDS.2736 | -

Genes: Psychrobacter_sp._S18_bc14__testmultiplegenomes.RAST.CDS.2736, Psychrobacter_sp._S18_bc14__testmultiplegenomes.RAST.CDS.2737